Glycolysis / Gluconeogenesis in Homo sapiens
Subsystem of Generic genome-scale metabolic model of Homo sapiens (QuantitativeBiology/ai-hackathon-humangem), a genome-scale metabolic model of Homo sapiens. It holds 43 reactions and 69 genes.

1. ethanol:NAD+ oxidoreductase (MAR03905), EC 1.1.1.1, 1.1.1.71
   ethanol + NAD+ -> acetaldehyde + H+ + NADH  (cytosol)
   Genes: ADH6 or ADH1A or ADH7 or ADH1B or ADH5 or ADH4 or ADH1C
   Evidence: PMID 10868354, 12491384, 12818203, 14674758, 15289102, 15299346, 15327949, 15682493, 15713978

2. Acetaldehyde:NADP+ oxidoreductase (MAR04283), EC 1.2.1.5
   acetaldehyde + H2O + NADP+ -> acetate + 2 H+ + NADPH  (cytosol)
   Genes: ALDH3B1 or ALDH3A1 or ALDH3B2
   Evidence: PMID 16411662, 2060039, 7779080, 8155713, 8605195, 9228057

3. Acetate:CoA ligase (AMP-forming) (MAR04097), EC 6.2.1.1
   acetate + ATP + CoA -> acetyl-CoA + AMP + PPi  (cytosol)
   Genes: ACSS2
   Evidence: PMID 10843999, 11150295, 2884217, 4737256, 5995

4. ATP:acetate adenylyltransferase (MAR04133), EC 6.2.1.1
   acetate + ATP + H+ -> acetyl adenylate + PPi  (cytosol)
   Genes: ACSS2
   Evidence: PMID 10843999, 14086739, 238571, 2901103

5. acetyl adenylate:CoA acetyltransferase (MAR04108), EC 6.2.1.1
   acetyl adenylate + CoA -> acetyl-CoA + AMP + H+  (cytosol)
   Genes: ACSS2
   Evidence: PMID 10843999, 14086739, 238571, 2901103

6. Ethanol:NADP+ oxidoreductase (MAR03907), EC 1.1.1.2
   ethanol + NADP+ -> acetaldehyde + H+ + NADPH  (cytosol)
   Genes: AKR1A1

7. (S)-Lactate:NAD+ oxidoreductase (MAR04281), EC 1.1.1.27
   H+ + NADH + pyruvate <-> L-lactate + NAD+  (peroxisome)
   Genes: LDHB or LDHA
   Evidence: PMID 12042361, 17045662, 7449128, 9927705, 25247702

8. sedoheptulose 1,7-bisphosphate D-glyceraldehyde-3-phosphate-lyase (MAR04355), EC 4.1.2.13
   DHAP + erythrose-4-phosphate -> sedoheptulose-1,7-bisphosphate  (cytosol)
   Genes: ALDOC or ALDOB
   Evidence: PMID 10214945, 2198022, 4052378, 4084320, 6952783

9. 2-Oxopropanal:NADP+ oxidoreductase (MAR04360), EC 1.2.1.49
   H2O + methylglyoxal + NADP+ -> 2 H+ + NADPH + pyruvate  (cytosol)
   Evidence: PMID 20958, 4383524, 4391087, 6014, 7107625, 7107626, 7144586, 7763257, 7993370

10. (S)-Lactate:NAD+ oxidoreductase (MAR04388), EC 1.1.1.27
   H+ + NADH + pyruvate <-> L-lactate + NAD+  (cytosol)
   Genes: LDHB or LDHA or LDHC or LDHAL6A or LDHAL6B
   Evidence: PMID 12042361, 17045662, 7449128, 9927705

11. 2-phospho-D-glycerate hydro-lyase (phosphoenolpyruvate-forming) (MAR04363), EC 4.2.1.11
   2-phospho-D-glycerate <-> H2O + PEP  (cytosol)
   Genes: ENO1 or ENO3 or ENO2
   Evidence: PMID 3536714, 7357031

12. ATP:pyruvate 2-O-phosphotransferase (MAR04358), EC 2.7.1.40
   ADP + H+ + PEP -> ATP + pyruvate  (cytosol)
   Genes: PKM or PKLR
   Evidence: PMID 1009117, 7154942

13. D-phosphoglycerate 2,3-phosphomutase (MAR04365), EC 5.4.2.11
   2-phospho-D-glycerate <-> 3-phospho-D-glycerate  (cytosol)
   Genes: PGAM2 or PGAM1 or BPGM or PGAM4
   Evidence: PMID 2840859, 6322090, 9688259

14. ATP:3-phospho-D-glycerate 1-phosphotransferase (MAR04368), EC 2.7.2.3
   1,3-bisphospho-D-glycerate + ADP <-> 3-phospho-D-glycerate + ATP  (cytosol)
   Genes: CRISP3 or PGK1 or PGK2
   Evidence: PMID 367367, 4203909

15. 3-Phospho-D-glyceroyl phosphate phosphohydrolase (MAR04370), EC 3.6.1.7
   1,3-bisphospho-D-glycerate + H2O -> 3-phospho-D-glycerate + H+ + Pi  (cytosol)
   Genes: ACYP1 or ACYP2

16. 3-phospho-D-glycerate 1,2-phosphomutase (MAR04371), EC 5.4.2.11, 5.4.2.4
   1,3-bisphospho-D-glycerate -> 2,3-bisphospho-D-glycerate + H+  (cytosol)
   Genes: PGAM2 or PGAM1 or BPGM or PGAM4

17. 2,3-bisphospho-D-glycerate 2-phosphohydrolase (MAR04372), EC 3.6.1.7
   2,3-bisphospho-D-glycerate + H2O -> 3-phospho-D-glycerate + Pi  (cytosol)
   Genes: ACYP1 or ACYP2

18. D-glyceraldehyde-3-phosphate:NAD+ oxidoreductase (phosphorylating) (MAR04373), EC 1.2.1.12
   1,3-bisphospho-D-glycerate + H+ + NADH <-> D-glyceraldehyde 3-phosphate + NAD+ + Pi  (cytosol)
   Genes: GAPDHS or GAPDH
   Evidence: PMID 12027953, 14993695, 3370218, 7144574

19. fructose-bisphosphate aldolase (DHAP) (MAR04375), EC 4.1.2.13
   DHAP + D-glyceraldehyde 3-phosphate <-> fructose-1,6-bisphosphate  (cytosol)
   Genes: ALDOC or ALDOB or ALDOA
   Evidence: PMID 10641038, 10797566, 12417303, 12676688, 1392515, 2752067

20. D-Fructose-1,6-bisphosphate 1-phosphohydrolase (MAR04377), EC 3.1.3.11
   fructose-1,6-bisphosphate + H2O -> fructose-6-phosphate + Pi  (cytosol)
   Genes: FBP2 or FBP1
   Evidence: PMID 15295071, 214743, 3032541

21. UTP:D-fructose-6-phosphate 1-phosphotransferase (MAR04301), EC 2.7.1.11
   fructose-6-phosphate + UTP -> fructose-1,6-bisphosphate + H+ + UDP  (cytosol)
   Genes: PFKP or PFKL or PFKM
   Evidence: PMID 11945275, 4276999

22. ATP:D-fructose-6-phosphate 1-phosphotransferase (MAR04379), EC 2.7.1.11
   ATP + fructose-6-phosphate -> ADP + fructose-1,6-bisphosphate + H+  (cytosol)
   Genes: PFKP or PFKL or PFKM
   Evidence: PMID 12049998, 5667967

23. D-glucose-6-phosphate aldose-ketose-isomerase (MAR04381), EC 5.3.1.9
   fructose-6-phosphate <-> glucose-6-phosphate  (cytosol)
   Genes: GPI
   Evidence: PMID 2272676, 2843500

24. alpha-D-glucose 1,6-phosphomutase (MAR04396), EC 5.4.2.2, 5.4.2.5, 5.4.2.6
   glucose-1-phosphate <-> glucose-6-phosphate  (cytosol)
   Genes: PGM1 or PGM2
   Evidence: PMID 600270

25. D-glyceraldehyde-3-phosphate aldose-ketose-isomerase (MAR04391), EC 5.3.1.1
   DHAP <-> D-glyceraldehyde 3-phosphate  (cytosol)
   Genes: TPI1
   Evidence: PMID 1168838, 15262334, 15522269, 1959537, 2339591

26. Acetaldehyde:NAD+ oxidoreductase (MAR08357), EC 1.2.1.3
   acetaldehyde + H2O + NAD+ -> acetate + 2 H+ + NADH  (mitochondria)
   Genes: ALDH3A2 or ALDH2 or ALDH1B1 or ALDH9A1 or ALDH7A1

27. Acetate:CoA ligase (AMP-forming) (MAR04099), EC 6.2.1.1
   acetate + ATP + CoA -> acetyl-CoA + AMP + PPi  (mitochondria)
   Genes: ACSS3 or ACSS1
   Evidence: PMID 10843999, 11150295, 2884217, 4737256, 5995

28. catalase (ethanol) (MAR08360), EC 1.11.1.6
   ethanol + H2O2 -> acetaldehyde + 2 H2O  (peroxisome)
   Genes: CAT

29. cytochrome P450 (ethanol) (MAR08757), EC 1.14.14.1
   ethanol + H+ + NADPH + O2 -> acetaldehyde + 2 H2O + NADP+  (cytosol)
   Genes: CYP2E1

30. MAR20035, EC 5.1.3.3
   alpha-D-glucose -> beta-D-glucose  (nucleus)
   Genes: GALM

31. MAR20036, EC 5.1.3.3
   alpha-D-glucose -> beta-D-glucose  (cytosol)
   Genes: GALM

32. D-glucose 1-epimerase (MAR07745), EC 5.1.3.3
   beta-D-glucose <-> glucose  (cytosol)
   Genes: GALM

33. ATP:D-glucose 6-phosphotransferase (MAR04394), EC 2.7.1.1, 2.7.1.2, 2.7.1.147
   ATP + glucose -> ADP + glucose-6-phosphate + H+  (cytosol)
   Genes: GCK or HKDC1 or HK1 or HK2 or HK3
   Evidence: PMID 16906315, 7061426, 7150652, 8717435

34. ADP:D-glucose 6-phosphotransferase (MAR07747), EC 2.7.1.147
   ADP + glucose -> AMP + glucose-6-phosphate + H+  (cytosol)
   Genes: ADPGK

35. MAR20037, EC 1.2.1.3, 1.2.1.5
   H2O + NADP+ + octanal -> 2 H+ + NADPH + octanoic acid  (cytosol)
   Genes: ALDH3B1

36. MAR20040, EC 1.2.1.3, 1.2.1.5
   H2O + NADP+ + hexanal -> 2 H+ + hexanoic acid + NADPH  (cytosol)
   Genes: ALDH3B1

37. MAR20041, EC 1.2.1.-
   4-hydroxy-2-nonenal + H2O + NADP+ -> 2 H+ + NADPH + (E)-4-hydroxynon-2-enoate  (cytosol)
   Genes: ALDH3B1

38. MAR20042, EC 1.2.1.5
   H2O + NADP+ + (2E)-octenal -> 2 H+ + NADPH + (2E)-octenoate  (cytosol)
   Genes: ALDH3B1

39. MAR20043, EC 1.2.1.-
   H2O + NAD+ + (2E)-octenal -> 2 H+ + NADH + (2E)-octenoate  (cytosol)
   Genes: ALDH3B1

40. MAR20069
   2-(alpha-hydroxyethyl)thiamine-diphosphate + lipoamide -> S-acetyldihydrolipoamide + thiamin-PP  (mitochondria)
   Genes: (PDHA1 and PDHB and DLAT) or (PDHA2 and PDHB and DLAT)

41. acetyl-CoA:enzyme N6-(dihydrolipoyl)lysine S-acetyltransferase (MAR06412), EC 2.3.1.12
   CoA + S-acetyldihydrolipoamide -> acetyl-CoA + dihydrolipoamide  (mitochondria)
   Genes: PDHX and DLAT
   Evidence: PMID 12108679, 14741190

42. D-Glucose-6-phosphate phosphohydrolase (MAR04521), EC 3.1.3.9
   glucose-6-phosphate + H2O -> glucose + Pi  (endoplasmic reticulum)
   Genes: G6PC1 or G6PC3 or G6PC2
   Evidence: PMID 12101013, 12485600, 1662952, 6291517, 6321405, 6935637

43. glucose-6-phosphatase (carbamoyl-phosphate) (MAR08652), EC 3.1.3.9
   carbamoyl-phosphate + glucose -> CO2 + glucose-6-phosphate + NH3  (endoplasmic reticulum)
   Genes: G6PC2

Genes: ADH6, ADH1A, ADH7, ADH1B, ADH5, ADH4, ADH1C, AKR1A1, ACSS2, ACSS3, ACSS1, LDHB, LDHA, ALDH3B1, ALDH3A1, ALDH3B2, PFKP, PFKL, PFKM, ALDOC, ALDOB, PKM, PKLR, ENO1, ENO3, ENO2, PGAM2, PGAM1, BPGM, PGAM4, CRISP3, PGK1, PGK2, ACYP1, ACYP2, GAPDHS, GAPDH, ALDOA, FBP2, FBP1, GPI, LDHC, LDHAL6A, LDHAL6B, TPI1, GCK, HKDC1, HK1, HK2, HK3, PGM1, PGM2, G6PC1, G6PC3, G6PC2, PDHX, DLAT, GALM, ADPGK, ALDH3A2, ALDH2, ALDH1B1, ALDH9A1, ALDH7A1, CAT, CYP2E1, PDHA1, PDHB, PDHA2